Cardiolipin Biosynthesis CL(12:0/12:0/16:0/20:1(11Z)) (PW005955)

Organism: Saccharomyces cerevisiae S288C
Source: YMDB

Reactions of these enzymes among the pathway's metabolites
1. PA(12:0/12:0) + Hydrogen Ion + Cytidine triphosphate => Pyrophosphate + CDP-DG(12:0/12:0); enzyme: Phosphatidate cytidylyltransferase (CDS1), Phosphatidate cytidylyltransferase, mitochondrial (TAM41)
2. CDP-DG(12:0/12:0) + Glycerol 3-phosphate => PGP(12:0/12:0) + Hydrogen Ion + Cytidine monophosphate; enzyme: CDP-diacylglycerol--glycerol-3-phosphate 3-phosphatidyltransferase (PGS1)
3. PGP(12:0/12:0) + Water => Phosphate + PG(12:0/12:0); enzyme: Phosphatidylglycerophosphatase GEP4, mitochondrial (GEP4)
4. PG(12:0/12:0) + CDP-DG(16:0/20:1(11Z)) => Cytidine monophosphate + hydron + CL(12:0/12:0/16:0/20:1(11Z)); enzyme: Cardiolipin synthase (CRD1)
5. CL(12:0/12:0/16:0/20:1(11Z)) => 1-MLCL(0:0/12:0/12:0/16:0); enzyme: Cld1p (N1P9W4)
6. 2-MLCL(12:0/12:0/16:0/0:0) => CL(12:0/12:0/16:0/20:1(11Z)); enzyme: Taz1p (N1NWI7)

Proteins
Probable 1-acyl-sn-glycerol-3-phosphate acyltransferase (SLC1, YDL052C, P33333); Glycerol-3-phosphate O-acyltransferase 1 (GPT1, YBL011W, P32784); Glycerol-3-phosphate O-acyltransferase 2 (GPT2, YKR067W, P36148); Lysophospholipid acyltransferase (ALE1, YOR175C, Q08548); CDP-diacylglycerol--glycerol-3-phosphate 3-phosphatidyltransferase (PGS1, YCL004W, P25578); Phosphatidate cytidylyltransferase (CDS1, YBR029C, P38221); Cardiolipin synthase (CRD1, YDL142C, Q07560); Lipase 5 (TGL5, YOR081C, Q12043); Lipase 4 (TGL4, YKR089C, P36165); Phosphatidylglycerophosphatase GEP4, mitochondrial (GEP4, YHR100C, P38812); Taz1p (N1NWI7); Cld1p (N1P9W4); Mitochondrial distribution and morphology protein 35 (MDM35, YKL053C-A, O60200); Mitochondrial distribution and morphology protein 10 (MDM10, YAL010C, P18409); Maintenance of mitochondrial morphology protein 1 (MMM1, YLL006W, P41800); Mitochondrial distribution and morphology protein 34 (MDM34, YGL219C, P53083); Phosphatidate cytidylyltransferase, mitochondrial (TAM41, YGR046W, P53230); Protein UPS1, mitochondrial (UPS1, YLR193C, Q05776); Lysophosphatidic acid:oleoyl-CoA acyltransferase 1 (LOA1, YPR139C, Q06508); Mitochondrial distribution and morphology protein 12 (MDM12, YOL009C, Q92328)

Metabolites
Coenzyme A; Glycerol 3-phosphate; Pyrophosphate; LPA(16:0/0:0); Cytidine triphosphate; Palmityl-CoA; Dihydroxyacetone phosphate; Cytidine monophosphate; NADPH; NADP; hexadec-2-enoyl-CoA; palmitoyl-CoA; hydron; water; phosphate; PA(16:0/16:1(9Z)); CL(12:0/12:0/16:0/20:1(11Z)); 1-MLCL(0:0/12:0/12:0/16:0); 2-MLCL(12:0/12:0/16:0/0:0); CDP-DG(12:0/12:0); CDP-DG(16:0/20:1(11Z)); PA(12:0/12:0); PG(12:0/12:0); Glycerone phosphate; PGP(12:0/12:0)